Amino Acid Metabolism in an organism that the file does not name
Subsystem of OptFlux repository model iAF692, a genome-scale metabolic model of an organism that the file does not name. It holds 4 reactions.
The model file names no subsystems; reactions are grouped by the subsystem or pathway that their identifiers have in BiGG, VMH, KEGG or MetaCyc, so a group may be only a fragment of its pathway.

1. homocitrate synthase (HCITS)
   Acetyl-CoA + 2-Oxoglutarate + H2O -> Coenzyme A + H+ + 2-Hydroxybutane-1 2 4-tricarboxylate  (cytosol)

2. phenylacetate-CoA ligase hydroxyphenylacetate (PACCOAL2), EC 6.2.1.-
   4-Hydroxyphenylacetate + ATP + Coenzyme A -> AMP + 4-Hydroxyphenylacetyl-CoA + Diphosphate  (cytosol)

3. phenylacetate-CoA ligase indoleacetate (PACCOAL3)
   ATP + Coenzyme A + Indole-3-acetate -> AMP + S-2- indol-3-yl acetyl-CoA + Diphosphate  (cytosol)

4. ornithine transacetylase (ORNTAC), EC 2.3.1.35
   N2-Acetyl-L-ornithine + L-Glutamate <-> N-Acetyl-L-glutamate + Ornithine  (cytosol)